Alternate Carbon Metabolism in Bacillus subtilis subsp. subtilis str. 168
Subsystem of SuL2_transposed_filled_constrained (YahyaFarooqi/AntiGEM), a genome-scale metabolic model of Bacillus subtilis subsp. subtilis str. 168. It holds 6 reactions and 5 genes.
The model file names no subsystems; reactions are grouped by the subsystem or pathway that their identifiers have in BiGG, VMH, KEGG or MetaCyc, so a group may be only a fragment of its pathway.

1. Glycerol kinase, EC 2.7.1.30
   ATP + Glycerol -> ADP + Glycerol 3-phosphate + H+  (cytosol)
   Genes: glpK

2. Deoxyribose-phosphate aldolase, EC 4.1.2.4
   Acetaldehyde + Glyceraldehyde 3-phosphate -> 2-Deoxy-D-ribose 5-phosphate  (cytosol)
   Genes: deoC

3. Phosphopentomutase 2 (deoxyribose), EC 5.4.2.7
   2-Deoxy-D-ribose 5-phosphate -> 2-Deoxy-D-ribose 1-phosphate  (cytosol)
   Genes: deoB

4. Phosphopentomutase, EC 5.4.2.7, 5.4.2.2
   Alpha-D-Ribose 5-phosphate -> Alpha-D-Ribose 1-phosphate  (cytosol)
   Genes: deoB

5. Fructose-1-phosphate kinase, EC 2.7.1.56
   ATP + D-Fructose 1-phosphate -> ADP + D-Fructose 1,6-bisphosphate + H+  (cytosol)
   Genes: fruK Closed in the default model.

6. Phosphoglucomutase, EC 5.4.2.2, 5.4.2.8, 5.4.2.5
   D-Glucose 6-phosphate -> D-Glucose 1-phosphate  (cytosol)
   Genes: glmM

Genes: glpK, deoC, deoB, fruK, glmM